Lysine degradation - Rickettsia endosymbiont of Culicoides impunctatus
KEGG pathway rem00310
Organism: Rickettsia endosymbiont of Culicoides impunctatus (Prokaryotes > Bacteria > Alphaproteobacteria > Rickettsia)
Genes are placed on KEGG's reference pathway by orthology. The organism may not use every step.
Only part of this genome's gene assignments is listed here.
Class: Metabolism > Amino acid metabolism

[Reactions]
* [Dihydrolipoyllysine-residue succinyltransferase] S-glutaryldihydrolipoyllysine => Glutaryl-CoA. Glutaryl-CoA + Enzyme N6-(dihydrolipoyl)lysine <=> CoA + [Dihydrolipoyllysine-residue succinyltransferase] S-glutaryldihydrolipoyllysine (R02571, EC 2.3.1.61). Catalysed by 2-oxoglutarate dehydrogenase E2 component (dihydrolipoamide succinyltransferase): odhB (LF885_03390).
* Enzyme N6-(dihydrolipoyl)lysine => Enzyme N6-(lipoyl)lysine. Enzyme N6-(dihydrolipoyl)lysine + NAD+ <=> Enzyme N6-(lipoyl)lysine + NADH + H+ (R07618, EC 1.8.1.4). Catalysed by dihydrolipoyl dehydrogenase: lpdA (LF885_00695), lpdA (LF885_04450).
